Path2Models BMID000000142162: Histidine metabolism
Organism: Natronomonas moolapensis (strain DSM 18674 / JCM 14361 / 8.8.11)
9 reactions and 9 genes.
The model assigns no subsystems; reactions are grouped by the KEGG pathway of their KEGG reaction, so a group may be only a fragment of its pathway. Arrows are two-way because the pipeline did not curate directions.

1. 1-(5-phospho-D-ribosyl)-ATP:diphosphate phospho-alpha-D-ribosyl-transferase, EC 2.4.2.17
   ATP + 5-phosphoribosyl diphosphate <=> diphosphate(3-) + 1-(5-phospho-D-ribosyl)-ATP  (intracellular)
   Genes: hisG [Nmlp_1128]

2. Phosphoribosyl-ATP pyrophosphohydrolase, EC 3.6.1.31
   H(+) + diphosphate(3-) + 1-(5-phosphoribosyl)-5'-AMP <=> 1-(5-phospho-D-ribosyl)-ATP + H2O  (intracellular)
   Genes: hisE [Nmlp_1254]

3. 5-Amino-2-oxopentanoate:2-oxoglutarate aminotransferase, EC 2.6.1.9
   3-(imidazol-4-yl)-2-oxopropyl phosphate(2-) + L-glutamate <=> L-histidinol phosphate(1-) + 2-oxoglutarate  (intracellular)
   Genes: hisC [Nmlp_3180]

4. D-erythro-1-(Imidazol-4-yl)glycerol 3-phosphate hydro-lyase, EC 4.2.1.19
   3-(imidazol-4-yl)-2-oxopropyl phosphate(2-) + H2O <=> D-erythro-1-(imidazol-4-yl)glycerol 3-phosphate(2-)  (intracellular)
   Genes: hisB [Nmlp_1159]

5. R04558, EC 2.4.2.-, 4.1.3.-
   H(+) + D-erythro-1-(imidazol-4-yl)glycerol 3-phosphate(2-) + 5-amino-1-(5-phospho-D-ribosyl)imidazole-4-carboxamide(2-) + L-glutamate <=> 5-[(5-phospho-1-deoxy-D-ribulos-1-ylimino)methylamino]-1-(5-phospho-D-ribosyl)imidazole-4-carboxamide + L-glutamine zwitterion  (intracellular)
   Genes: hisF [Nmlp_2432] or hisH [Nmlp_3820]

6. N-(5'-Phospho-D-ribosylformimino)-5-amino-1- (5''-phospho-D-ribosyl)-4-imidazolecarboxamide ketol-isomerase, EC 5.3.1.16
   1-(5-phospho-D-ribosyl)-5-[(5-phospho-D-ribosylamino)methylideneamino]imidazole-4-carboxamide(4-) <=> 5-[(5-phospho-1-deoxy-D-ribulos-1-ylimino)methylamino]-1-(5-phospho-D-ribosyl)imidazole-4-carboxamide  (intracellular)
   Genes: hisA [Nmlp_3769]

7. 1-(5-phospho-D-ribosyl)-AMP 1,6-hydrolase, EC 3.5.4.19
   1-(5-phospho-D-ribosyl)-5-[(5-phospho-D-ribosylamino)methylideneamino]imidazole-4-carboxamide(4-) <=> 1-(5-phosphoribosyl)-5'-AMP + H2O  (intracellular)
   Genes: hisI [Nmlp_3279]

8. L-histidinal:NAD+ oxidoreductase, EC 1.1.1.23
   H2O + L-histidinal + NAD(+) <=> 2 H(+) + NADH(2-) + L-histidine zwitterion  (intracellular)
   Genes: hisD [Nmlp_2227]

9. L-Histidinol:NAD+ oxidoreductase, EC 1.1.1.23
   H(+) + NADH(2-) + L-histidinal <=> L-histidinol(1+) + NAD(+)  (intracellular)
   Genes: hisD [Nmlp_2227]